tarmodcandida (hongzhonglu/AlphaGEM): Dipeptidases
Organism: Saccharomyces cerevisiae S288C
12 reactions and 3 genes.

reaction | equation | compartment | EC | gene rule | PMID
Methionine aminopeptidase 2 (MAP 2) (MetAP 2) (EC 3.4.11.18) (Peptidase M) | H2O + Met-Ala <=> L-methionine + L-alanine | vacuole | 3.4.11.18 | Q59LF9 or A0A1D8PMP9 | -
Vacuolar aminopeptidase 1 (EC 3.4.11.22) (Aminopeptidase yscI) (Leucine aminopeptidase IV) (LAPIV) (Lysosomal aminopeptidase III) (Polypeptidase) (Vacuolar aminopeptidase I) | H2O + Ala-Gly <=> L-alanine + L-glycine | vacuole | 3.4.11.22 | A0A1D8PJE0 | -
Vacuolar aminopeptidase 1 (EC 3.4.11.22) (Aminopeptidase yscI) (Leucine aminopeptidase IV) (LAPIV) (Lysosomal aminopeptidase III) (Polypeptidase) (Vacuolar aminopeptidase I) | H2O + Ala-Leu <=> L-leucine + L-alanine | vacuole | 3.4.11.22 | A0A1D8PJE0 | -
dipeptidase | H2O + Gly-Met => L-methionine + L-glycine | vacuole | 3.4.13.18 | - | -
dipeptidase | H2O + Ala-Asp => L-aspartate + L-alanine | vacuole | 3.4.13.18 | - | -
L-alanyl-gamma-L-glutamate peptidase | H2O + Ala-Glu => L-glutamate + L-alanine | vacuole | 3.4.13.18 | - | -
cytosol nonspecific dipeptidase | H2O + Ala-Gln => L-glutamine + L-alanine | vacuole | 3.4.13.18 | - | -
Cytosol non-specific dipeptidase | H2O + Ala-His => L-histidine + L-alanine | vacuole | 3.4.13.18 | - | -
Cytosol non-specific dipeptidase | H2O + Ala-Thr => L-alanine + L-threonine | vacuole | 3.4.13.18 | - | -
Cytosol non-specific dipeptidase | H2O + Gly-Asn => L-asparagine + L-glycine | vacuole | 3.4.13.18 | - | -
Cytosol non-specific dipeptidase | H2O + Gly-Gln => L-glutamine + L-glycine | vacuole | 3.4.13.18 | - | -
cytosol nonspecific dipeptidase | H2O + Gly-Glu => L-glutamate + L-glycine | vacuole | 3.4.13.18 | - | -